Valine, leucine and isoleucine degradation in Aeromicrobium massiliense JC14
Subsystem of EMBL GEMs Aeromicrobium massiliense JC14, a genome-scale metabolic model of Aeromicrobium massiliense JC14. It holds 5 reactions and 3 genes.
The model file names no subsystems; reactions are grouped by the subsystem or pathway that their identifiers have in BiGG, VMH, KEGG or MetaCyc, so a group may be only a fragment of its pathway.

1. 3-hydroxyacyl-CoA dehydratase (3-hydroxyisobutyryl-CoA) (mitochondria), EC 4.2.1.17
   H2O + 2-Methylprop-2-enoyl-CoA → (S)-3-Hydroxyisobutyryl-CoA  (cytosol)

2. 2 Methylprop 2 enoyl CoA  2 Methylbut 2 enoyl CoA, EC 4.2.1.17
   H2O + Trans-2-Methylbut-2-enoyl-CoA ⇌ (S)-3-Hydroxy-2-methylbutyryl-CoA  (cytosol)
   Genes: WP_019144124.1 or WP_019145266.1

3. 3 hydroxyacyl CoA dehydrogenase  2 Methylacetoacetyl CoA, EC 1.1.1.35
   NAD+ + (S)-3-Hydroxy-2-methylbutyryl-CoA ⇌ H+ + NADH + 2-Methyl-3-acetoacetyl-CoA  (cytosol)

4. 2-Methylacetyl-CoA thiolase, EC 2.3.1.9
   CoA + 2-Methyl-3-acetoacetyl-CoA → Acetyl-CoA + Propanoyl-CoA  (cytosol)
   Genes: WP_019146009.1

5. 2-oxoisovalerate dehydrogenase (acylating; 3-methyl-2-oxopentanoate), EC 1.2.1.25
   (S)-3-Methyl-2-oxopentanoate + CoA + NAD+ → CO2 + NADH + 2-Methylbutanoyl-CoA  (cytosol)

Genes: WP_019144124.1, WP_019145266.1, WP_019146009.1